One subsystem of KBase model GCF_000195275.1, a genome-scale metabolic model of Treponema succinifaciens DSM 2489: 11 reactions and 9 genes.
The model file names no subsystems; reactions are grouped by the subsystem or pathway that their identifiers have in BiGG, VMH, KEGG or MetaCyc, so a group may be only a fragment of its pathway.

reaction | equation | compartment | EC | gene rule | PMID
acetyl-CoA:L-serine O-acetyltransferase | Acetyl-CoA + L-Serine => CoA + O-Acetyl-L-serine | cytosol | 2.3.1.30 | epsC [TRESU_RS12615] | -
O3-acetyl-L-serine:hydrogen-sulfide 2-amino-2-carboxyethyltransferase | H2S + O-Acetyl-L-serine => Acetate + L-Cysteine | cytosol | 2.5.1.47, 2.5.1.65 | cysK [TRESU_RS08035] | -
Methylthioadenosine methylthioribohydrolase | H2O + 5-Methylthioadenosine <=> Adenine + 5-Methylthio-D-ribose | cytosol | 3.2.2.16, 3.2.2.9 | TRESU_RS00680 | -
S-Adenosyl-L-homocysteine homocysteinylribohydrolase | H2O + S-Adenosyl-homocysteine <=> Adenine + S-Ribosylhomocysteine | cytosol | 3.2.2.9 | TRESU_RS00680 | -
O-acetyl-L-homoserine acetate-lyase (L-homocysteine forming) | H2S2O3 + O-Acetyl-L-homoserine + trdrd => Acetate + H+ + Sulfite + Homocysteine + trdox | cytosol | - | TRESU_RS09450 and TRESU_RS00185 | -
5-Methyltetrahydropteroyltri-L-glutamate:L-homocysteine S-methyltransferase | Homocysteine + 5-Methyltetrahydropteroyltri-L-glutamate <=> L-Methionine + Tetrahydropteroyltri-L-glutamate | cytosol | 2.1.1.14 | metE [TRESU_RS01320] | -
ATP:L-methionine S-adenosyltransferase | H2O + ATP + L-Methionine => Phosphate + PPi + S-Adenosyl-L-methionine + H+ | cytosol | 2.5.1.6 | metK [TRESU_RS12120] | -
5-Methyltetrahydrofolate:L-homocysteine S-methyltransferase | Homocysteine + 5-Methyltetrahydrofolate <=> L-Methionine + Tetrahydrofolate | cytosol | 2.1.1.13 | TRESU_RS09390 | -
O-acetyl-L-homoserine:hydrogen sulfide S-(3-amino-3-carboxypropyl)transferase | H2S + O-Acetyl-L-homoserine => Acetate + Homocysteine | cytosol | 2.5.1.49, 4.2.99.10 | TRESU_RS09450 and TRESU_RS00185 | -
Succinyl-CoA:L-homoserine O-succinyltransferase | Succinyl-CoA + L-Homoserine => CoA + O-Succinyl-L-homoserine | cytosol | 2.3.1.46 | metA [TRESU_RS10895] | -
O4-succinyl-L-homoserine:hydrogen sulfide S-(3-amino-3-carboxypropyl)transferase | H2S + O-Succinyl-L-homoserine => Succinate + Homocysteine | cytosol | 2.5.1.-, 2.5.1.48 | TRESU_RS09450 and TRESU_RS00185 | -

Genes: epsC, TRESU_RS00680, cysK, TRESU_RS09450, TRESU_RS00185, metE, metK, TRESU_RS09390, metA

Subsystem: Cysteine and methionine metabolism